A KEGG organism pathway
Organism: Bipolaris oryzae (Eukaryotes > Fungi > Ascomycetes > Dothideomycetes)
Genes are placed on KEGG's reference pathway by orthology. The organism may not use every step.

## Reaction sequence 1
1. L-Tryptophan => L-Formylkynurenine. L-Tryptophan + Oxygen <=> L-Formylkynurenine (R00678, EC 1.13.11.52). Catalysed by indoleamine 2,3-dioxygenase: COCMIDRAFT_1657, COCMIDRAFT_95092.
2. L-Formylkynurenine => L-Kynurenine. L-Formylkynurenine + H2O <=> Formate + L-Kynurenine (R01959, EC 3.5.1.9). Catalysed by kynurenine formamidase: COCMIDRAFT_90070.
3. L-Kynurenine => 3-Hydroxy-L-kynurenine. L-Kynurenine + Oxygen + NADPH + H+ <=> 3-Hydroxy-L-kynurenine + NADP+ + H2O (R01960, EC 1.14.13.9). Catalysed by kynurenine 3-monooxygenase: COCMIDRAFT_88479.
4. 3-Hydroxy-L-kynurenine => 3-Hydroxyanthranilate. 3-Hydroxy-L-kynurenine + H2O <=> 3-Hydroxyanthranilate + L-Alanine (R02668, EC 3.7.1.3). Catalysed by kynureninase: COCMIDRAFT_1969, COCMIDRAFT_84295.
5. 3-Hydroxyanthranilate => 2-Amino-3-carboxymuconate semialdehyde. 3-Hydroxyanthranilate + Oxygen <=> 2-Amino-3-carboxymuconate semialdehyde (R02665, EC 1.13.11.6). Catalysed by 3-hydroxyanthranilate 3,4-dioxygenase: COCMIDRAFT_33825.
6. 2-Amino-3-carboxymuconate semialdehyde => Quinolinate. Quinolinate + H2O <=> 2-Amino-3-carboxymuconate semialdehyde (R04293). Non-enzymatic.
7. Quinolinate => Nicotinate D-ribonucleotide. Nicotinate D-ribonucleotide + Diphosphate + CO2 <=> Quinolinate + 5-Phospho-alpha-D-ribose 1-diphosphate (R03348, EC 2.4.2.19). Catalysed by nicotinate-nucleotide pyrophosphorylase (carboxylating): COCMIDRAFT_40123.
8. Nicotinate D-ribonucleotide => Deamino-NAD+. ATP + Nicotinate D-ribonucleotide <=> Diphosphate + Deamino-NAD+ (R03005, EC 2.7.7.1, 2.7.7.18). Catalysed by nicotinamide mononucleotide adenylyltransferase: COCMIDRAFT_100950.
9. Deamino-NAD+ => NAD+. ATP + Deamino-NAD+ + L-Glutamine + H2O <=> AMP + Diphosphate + NAD+ + L-Glutamate (R00257, EC 6.3.5.1). Catalysed by NAD+ synthase (glutamine-hydrolysing): COCMIDRAFT_101375.

## Reaction sequence 2 (genes listed for only part of it)
1. 4-Hydroxybenzoate + all-trans-Polyprenyl diphosphate => 4-Hydroxy-3-polyprenylbenzoate. all-trans-Polyprenyl diphosphate + 4-Hydroxybenzoate <=> 4-Hydroxy-3-polyprenylbenzoate + Diphosphate (R05000, EC 2.5.1.39). Catalysed by 4-hydroxybenzoate polyprenyltransferase: COCMIDRAFT_103530, COCMIDRAFT_28433.
2. 4-Hydroxy-3-polyprenylbenzoate => 3,4-Dihydroxy-5-polyprenylbenzoate. 4-Hydroxy-3-polyprenylbenzoate + 2 Reduced [2Fe-2S] ferredoxin + Oxygen + 2 H+ <=> 3,4-Dihydroxy-5-polyprenylbenzoate + 2 Oxidized [2Fe-2S] ferredoxin + H2O (R08770, EC 1.14.15.45). Catalysed by 4-hydroxy-3-polyprenylbenzoate 5-hydroxylase / 2-methoxy-6-polyprenylphenol 4-hydroxylase: COCMIDRAFT_31795.
3. 3,4-Dihydroxy-5-polyprenylbenzoate => 3-Methoxy-4-hydroxy-5-polyprenylbenzoate. 3,4-Dihydroxy-5-polyprenylbenzoate + S-Adenosyl-L-methionine <=> 3-Methoxy-4-hydroxy-5-polyprenylbenzoate + S-Adenosyl-L-homocysteine (R08771, EC 2.1.1.114). Catalysed by polyprenyldihydroxybenzoate methyltransferase / 3-demethylubiquinol 3-O-methyltransferase: COCMIDRAFT_108264.
4. 3-Methoxy-4-hydroxy-5-polyprenylbenzoate => 2-Polyprenyl-6-methoxyphenol. 3-Methoxy-4-hydroxy-5-polyprenylbenzoate <=> 2-Polyprenyl-6-methoxyphenol + CO2 (R08772, EC 4.1.1.130). Catalysed by 4-hydroxy-3-methoxy-5-polyprenylbenzoate decarboxylase: COCMIDRAFT_3203.
5. 2-Polyprenyl-6-methoxyphenol => 2-Methoxy-6-all-trans-polyprenyl-1,4-benzoquinol. 2-Polyprenyl-6-methoxyphenol + 2 Reduced [2Fe-2S] ferredoxin + Oxygen + 2 H+ <=> 2-Methoxy-6-all-trans-polyprenyl-1,4-benzoquinol + 2 Oxidized [2Fe-2S] ferredoxin + H2O (R13426, EC 1.14.15.46). Catalysed by 4-hydroxy-3-polyprenylbenzoate 5-hydroxylase / 2-methoxy-6-polyprenylphenol 4-hydroxylase: COCMIDRAFT_31795.
6. 2-Methoxy-6-all-trans-polyprenyl-1,4-benzoquinol => 5-Methoxy-2-methyl-3-(all-trans-polyprenyl)benzene-1,4-diol. S-Adenosyl-L-methionine + 2-Methoxy-6-all-trans-polyprenyl-1,4-benzoquinol <=> S-Adenosyl-L-homocysteine + 5-Methoxy-2-methyl-3-(all-trans-polyprenyl)benzene-1,4-diol (R09737, EC 2.1.1.201). Catalysed by 2-methoxy-6-polyprenyl-1,4-benzoquinol methylase: COCMIDRAFT_28257.
7. 5-Methoxy-2-methyl-3-(all-trans-polyprenyl)benzene-1,4-diol => 2-Polyprenyl-3-methyl-6-methoxy-1,4-benzoquinone. Reaction R13456. No gene is listed for this step.
8. 2-Polyprenyl-3-methyl-6-methoxy-1,4-benzoquinone => 2-Polyprenyl-3-methyl-5-hydroxy-6-methoxy-1,4-benzoquinone. 2-Polyprenyl-3-methyl-6-methoxy-1,4-benzoquinone + NADH + Oxygen <=> 2-Polyprenyl-3-methyl-5-hydroxy-6-methoxy-1,4-benzoquinone + NAD+ + H2O (R13408, EC 1.14.13.253). Catalysed by 3-demethoxyubiquinone 3-hydroxylase (NADH): COCMIDRAFT_36469.
9. 2-Polyprenyl-3-methyl-5-hydroxy-6-methoxy-1,4-benzoquinone => Ubiquinone. 2-Polyprenyl-3-methyl-5-hydroxy-6-methoxy-1,4-benzoquinone + S-Adenosyl-L-methionine <=> Ubiquinone + S-Adenosyl-L-homocysteine (R08781, EC 2.1.1.64). Catalysed by polyprenyldihydroxybenzoate methyltransferase / 3-demethylubiquinol 3-O-methyltransferase: COCMIDRAFT_108264.

## Reaction sequence 3
1. IMP => N6-(1,2-Dicarboxyethyl)-AMP. GTP + IMP + L-Aspartate <=> GDP + Orthophosphate + N6-(1,2-Dicarboxyethyl)-AMP (R01135, EC 6.3.4.4). Catalysed by adenylosuccinate synthase: COCMIDRAFT_105365.
2. N6-(1,2-Dicarboxyethyl)-AMP => AMP. N6-(1,2-Dicarboxyethyl)-AMP <=> Fumarate + AMP (R01083, EC 4.3.2.2). Catalysed by adenylosuccinate lyase: COCMIDRAFT_99757.
3. AMP => ADP. ATP + AMP <=> 2 ADP (R00127, EC 2.7.4.3). Catalysed by adenylate kinase: COCMIDRAFT_30351; adenylate kinase: COCMIDRAFT_3788. Alternatively: Nucleoside triphosphate + AMP <=> NDP + ADP (R00333, EC 2.7.4.10). Catalysed by nucleoside-triphosphate--adenylate kinase: COCMIDRAFT_80531.
4. ADP => ATP. ATP + NDP <=> ADP + Nucleoside triphosphate (R00331, EC 2.7.4.6). Catalysed by nucleoside-diphosphate kinase: COCMIDRAFT_4174.

## Reaction sequence 4
1. UMP <=> UDP. ATP + UMP <=> ADP + UDP (R00158, EC 2.7.4.14). Catalysed by UMP-CMP kinase: COCMIDRAFT_27147.
2. UDP <=> UTP. ATP + UDP <=> ADP + UTP (R00156, EC 2.7.4.6). Catalysed by nucleoside-diphosphate kinase: COCMIDRAFT_4174.
3. UTP => CTP. ATP + UTP + Ammonia <=> ADP + Orthophosphate + CTP (R00571, EC 6.3.4.2). Catalysed by CTP synthase: COCMIDRAFT_5674. Alternatively: ATP + UTP + L-Glutamine + H2O <=> ADP + Orthophosphate + CTP + L-Glutamate (R00573, EC 6.3.4.2). Catalysed by CTP synthase: COCMIDRAFT_5674.
4. CTP <=> CDP. ATP + CDP <=> ADP + CTP (R00570, EC 2.7.4.6). Catalysed by nucleoside-diphosphate kinase: COCMIDRAFT_4174.

## Reaction sequence 5
1. Pimeloyl-[acyl-carrier protein] => 8-Amino-7-oxononanoate. Pimeloyl-[acyl-carrier protein] + L-Alanine <=> 8-Amino-7-oxononanoate + Acyl-carrier protein + CO2 (R10124, EC 2.3.1.47). Catalysed by 8-amino-7-oxononanoate synthase: COCMIDRAFT_95759, COCMIDRAFT_99215.
2. New starting compound: Pimeloyl-CoA => 8-Amino-7-oxononanoate. Pimeloyl-CoA + L-Alanine <=> 8-Amino-7-oxononanoate + CoA + CO2 (R03210, EC 2.3.1.47). Catalysed by 8-amino-7-oxononanoate synthase: COCMIDRAFT_95759, COCMIDRAFT_99215.
3. 8-Amino-7-oxononanoate => 7,8-Diaminononanoate. S-Adenosyl-L-methionine + 8-Amino-7-oxononanoate <=> S-Adenosyl-4-methylthio-2-oxobutanoate + 7,8-Diaminononanoate (R03231, EC 2.6.1.62). Catalysed by bifunctional dethiobiotin synthetase / spermidine---8-amino-7-oxononanoate transaminase: COCMIDRAFT_95822.
4. 7,8-Diaminononanoate => Dethiobiotin. ATP + 7,8-Diaminononanoate + CO2 <=> ADP + Orthophosphate + Dethiobiotin (R03182, EC 6.3.3.3). Catalysed by bifunctional dethiobiotin synthetase / spermidine---8-amino-7-oxononanoate transaminase: COCMIDRAFT_95822.
5. Dethiobiotin => Biotin. Dethiobiotin + Sulfur donor + 2 S-Adenosyl-L-methionine + 2 e- + 2 H+ <=> Biotin + 2 L-Methionine + 2 5'-Deoxyadenosine (R01078, EC 2.8.1.6). Catalysed by biotin synthase: COCMIDRAFT_36893.

## Reaction sequence 6
1. Tetrahydrofolate => 5,10-Methylenetetrahydrofolate. 5,10-Methylenetetrahydrofolate + Glycine + H2O <=> Tetrahydrofolate + L-Serine (R00945, EC 2.1.2.1). Catalysed by glycine hydroxymethyltransferase: COCMIDRAFT_21258, COCMIDRAFT_36019.
2. 5,10-Methylenetetrahydrofolate <=> 5,10-Methenyltetrahydrofolate. 5,10-Methylenetetrahydrofolate + NADP+ <=> 5,10-Methenyltetrahydrofolate + NADPH (R01220, EC 1.5.1.5). Catalysed by methylenetetrahydrofolate dehydrogenase (NADP+) / methenyltetrahydrofolate cyclohydrolase / formyltetrahydrofolate synthetase: COCMIDRAFT_9531.
3. 5,10-Methenyltetrahydrofolate <=> 10-Formyltetrahydrofolate. 5,10-Methenyltetrahydrofolate + H2O <=> 10-Formyltetrahydrofolate + H+ (R01655, EC 3.5.4.9). Catalysed by methylenetetrahydrofolate dehydrogenase (NADP+) / methenyltetrahydrofolate cyclohydrolase / formyltetrahydrofolate synthetase: COCMIDRAFT_9531.
4. 10-Formyltetrahydrofolate => Tetrahydrofolate. Tetrahydrofolate + Formate + ATP <=> ADP + Orthophosphate + 10-Formyltetrahydrofolate (R00943, EC 6.3.4.3). Catalysed by methylenetetrahydrofolate dehydrogenase (NADP+) / methenyltetrahydrofolate cyclohydrolase / formyltetrahydrofolate synthetase: COCMIDRAFT_9531.

## Reaction sequence 7
1. L-Glutamate => gamma-L-Glutamyl-L-cysteine. ATP + L-Glutamate + L-Cysteine <=> ADP + Orthophosphate + gamma-L-Glutamyl-L-cysteine (R00894, EC 6.3.2.2). Catalysed by glutamate---cysteine ligase catalytic subunit: COCMIDRAFT_31652; glutamate---cysteine ligase regulatory subunit: COCMIDRAFT_80105.
2. gamma-L-Glutamyl-L-cysteine => Glutathione. ATP + gamma-L-Glutamyl-L-cysteine + Glycine <=> ADP + Orthophosphate + Glutathione (R00497, EC 6.3.2.3). Catalysed by glutathione synthase: COCMIDRAFT_85778.

## Reaction sequence 8
1. Octanoyl-[acp] => [Glycine cleavage system H]-N6-octanoyl-L-lysine. Octanoyl-[acp] + Glycine cleavage system H <=> [Glycine cleavage system H]-N6-octanoyl-L-lysine + Acyl-carrier protein (R12428, EC 2.3.1.181). Catalysed by lipoyl(octanoyl) transferase 2: COCMIDRAFT_3003.
2. [Glycine cleavage system H]-N6-octanoyl-L-lysine => Dihydrolipoylprotein. [Glycine cleavage system H]-N6-octanoyl-L-lysine + [Fe-S] cluster scaffold protein carrying a [4Fe-4S]2+ cluster + 2 S-Adenosyl-L-methionine + 2 Reduced [2Fe-2S] ferredoxin + 8 H+ <=> Dihydrolipoylprotein + [Fe-S] cluster scaffold protein + 2 Hydrogen sulfide + 4 Fe2+ + 2 L-Methionine + 2 5'-Deoxyadenosine + 2 Oxidized [2Fe-2S] ferredoxin (R12424, EC 2.8.1.8). Catalysed by lipoyl synthase: COCMIDRAFT_88806.

## Reaction sequence 9 (genes listed for only part of it)
1. L-Glutamate => L-Glutamyl-tRNA(Glu). tRNA(Glu) + L-Glutamate + ATP <=> L-Glutamyl-tRNA(Glu) + Diphosphate + AMP (R05578, EC 6.1.1.17). Catalysed by glutamyl-tRNA synthetase: COCMIDRAFT_21458; bifunctional glutamyl/prolyl-tRNA synthetase: COCMIDRAFT_36165.
2. L-Glutamyl-tRNA(Glu) => (S)-4-Amino-5-oxopentanoate. Reaction R04109. No gene is listed for this step.
3. (S)-4-Amino-5-oxopentanoate => 5-Aminolevulinate. 5-Aminolevulinate <=> (S)-4-Amino-5-oxopentanoate (R02272, EC 5.4.3.8). Catalysed by glutamate-1-semialdehyde 2,1-aminomutase: COCMIDRAFT_102239, COCMIDRAFT_4325.
4. 5-Aminolevulinate => Porphobilinogen. 2 5-Aminolevulinate <=> Porphobilinogen + 2 H2O (R00036, EC 4.2.1.24). Catalysed by porphobilinogen synthase: COCMIDRAFT_91473.
5. Porphobilinogen => Hydroxymethylbilane. 4 Porphobilinogen + H2O <=> Hydroxymethylbilane + 4 Ammonia (R00084, EC 2.5.1.61). Catalysed by hydroxymethylbilane synthase: COCMIDRAFT_93307.
6. Hydroxymethylbilane => Uroporphyrinogen III. Reaction R03165. No gene is listed for this step.
7. Uroporphyrinogen III => Coproporphyrinogen III. Uroporphyrinogen III <=> Coproporphyrinogen III + 4 CO2 (R03197, EC 4.1.1.37). Catalysed by uroporphyrinogen decarboxylase: COCMIDRAFT_96180.
8. Coproporphyrinogen III => Protoporphyrinogen IX. Coproporphyrinogen III + Oxygen <=> Protoporphyrinogen IX + 2 CO2 + 2 H2O (R03220, EC 1.3.3.3). Catalysed by coproporphyrinogen III oxidase: COCMIDRAFT_85995.
9. Protoporphyrinogen IX => Protoporphyrin. Protoporphyrinogen IX + 3 Oxygen <=> Protoporphyrin + 3 Hydrogen peroxide (R03222, EC 1.3.3.4). Catalysed by protoporphyrinogen/coproporphyrinogen III oxidase: COCMIDRAFT_29590.
10. Protoporphyrin => Heme. Protoporphyrin + Fe2+ <=> Heme + 2 H+ (R00310, EC 4.98.1.1). Catalysed by protoporphyrin/coproporphyrin ferrochelatase: COCMIDRAFT_34531.

## Reaction sequence 10
1. L-Glutamine => Carbamoyl phosphate. 2 ATP + L-Glutamine + HCO3- + H2O <=> 2 ADP + Orthophosphate + L-Glutamate + Carbamoyl phosphate (R00575, EC 6.3.5.5). Catalysed by carbamoyl-phosphate synthase large subunit: COCMIDRAFT_21628; carbamoyl-phosphate synthase / aspartate carbamoyltransferase: COCMIDRAFT_728.
2. Carbamoyl phosphate => N-Carbamoyl-L-aspartate. Carbamoyl phosphate + L-Aspartate <=> Orthophosphate + N-Carbamoyl-L-aspartate (R01397, EC 2.1.3.2). Catalysed by carbamoyl-phosphate synthase / aspartate carbamoyltransferase: COCMIDRAFT_728.
3. N-Carbamoyl-L-aspartate => (S)-Dihydroorotate. (S)-Dihydroorotate + H2O <=> N-Carbamoyl-L-aspartate (R01993, EC 3.5.2.3). Catalysed by dihydroorotase: COCMIDRAFT_83505.
4. (S)-Dihydroorotate => Orotate. (S)-Dihydroorotate + Fumarate <=> Orotate + Succinate (R01867, EC 1.3.98.1). Catalysed by dihydroorotate dehydrogenase (fumarate): COCMIDRAFT_102290. Alternatively: (S)-Dihydroorotate + Quinone <=> Orotate + Hydroquinone (R01868, EC 1.3.5.2). Catalysed by dihydroorotate dehydrogenase: COCMIDRAFT_33948.
5. Orotate + 5-Phospho-alpha-D-ribose 1-diphosphate => Orotidine 5'-phosphate. Orotidine 5'-phosphate + Diphosphate <=> Orotate + 5-Phospho-alpha-D-ribose 1-diphosphate (R01870, EC 2.4.2.10). Catalysed by orotate phosphoribosyltransferase: COCMIDRAFT_101745; uridine monophosphate synthetase: COCMIDRAFT_22843.
6. Orotidine 5'-phosphate => UMP. Orotidine 5'-phosphate <=> UMP + CO2 (R00965, EC 4.1.1.23). Catalysed by uridine monophosphate synthetase: COCMIDRAFT_22843.

## Reaction sequence 11 (genes listed for only part of it)
1. GTP => 2,5-Diamino-6-(5-phospho-D-ribosylamino)pyrimidin-4(3H)-one. Reaction R00425. No gene is listed for this step.
2. 2,5-Diamino-6-(5-phospho-D-ribosylamino)pyrimidin-4(3H)-one => 2,5-Diamino-6-(5-phospho-D-ribitylamino)pyrimidin-4(3H)-one. 2,5-Diamino-6-(5-phospho-D-ribosylamino)pyrimidin-4(3H)-one + NADH + H+ <=> 2,5-Diamino-6-(5-phospho-D-ribitylamino)pyrimidin-4(3H)-one + NAD+ (R09375, EC 1.1.1.302). Catalysed by 2,5-diamino-6-(ribosylamino)-4(3H)-pyrimidinone 5'-phosphate reductase: COCMIDRAFT_1994. Alternatively: 2,5-Diamino-6-(5-phospho-D-ribosylamino)pyrimidin-4(3H)-one + NADPH + H+ <=> 2,5-Diamino-6-(5-phospho-D-ribitylamino)pyrimidin-4(3H)-one + NADP+ (R09376, EC 1.1.1.302). Catalysed by 2,5-diamino-6-(ribosylamino)-4(3H)-pyrimidinone 5'-phosphate reductase: COCMIDRAFT_1994.
3. 2,5-Diamino-6-(5-phospho-D-ribitylamino)pyrimidin-4(3H)-one => 5-Amino-6-(5'-phospho-D-ribitylamino)uracil. Reaction R09377. No gene is listed for this step.
4. 5-Amino-6-(5'-phospho-D-ribitylamino)uracil => 5-Amino-6-(1-D-ribitylamino)uracil. Reaction R07280. No gene is listed for this step.
5. New starting compound: D-Ribulose 5-phosphate => L-3,4-Dihydroxybutan-2-one 4-phosphate. D-Ribulose 5-phosphate <=> L-3,4-Dihydroxybutan-2-one 4-phosphate + Formate (R07281, EC 4.1.99.12). Catalysed by 3,4-dihydroxy 2-butanone 4-phosphate synthase: COCMIDRAFT_6209.
6. 5-Amino-6-(1-D-ribitylamino)uracil + L-3,4-Dihydroxybutan-2-one 4-phosphate => 6,7-Dimethyl-8-(D-ribityl)lumazine. 5-Amino-6-(1-D-ribitylamino)uracil + L-3,4-Dihydroxybutan-2-one 4-phosphate <=> 6,7-Dimethyl-8-(D-ribityl)lumazine + 2 H2O + Orthophosphate (R04457, EC 2.5.1.78). Catalysed by 6,7-dimethyl-8-ribityllumazine synthase: COCMIDRAFT_106870.
7. 6,7-Dimethyl-8-(D-ribityl)lumazine => Riboflavin. 2 6,7-Dimethyl-8-(D-ribityl)lumazine <=> Riboflavin + 5-Amino-6-(1-D-ribitylamino)uracil (R00066, EC 2.5.1.9). Catalysed by riboflavin synthase: COCMIDRAFT_82218.
8. Riboflavin => FMN. ATP + Riboflavin <=> ADP + FMN (R00549, EC 2.7.1.26). Catalysed by riboflavin kinase: COCMIDRAFT_87195.
9. FMN => FAD. ATP + FMN <=> Diphosphate + FAD (R00161, EC 2.7.7.2). Catalysed by FAD synthetase: COCMIDRAFT_80922.

## Reaction sequence 12 (genes listed for only part of it)
1. L-Glutamyl-tRNA(Glu) => (S)-4-Amino-5-oxopentanoate. Reaction R04109. No gene is listed for this step.
2. (S)-4-Amino-5-oxopentanoate => 5-Aminolevulinate. Reaction R02272 (COCMIDRAFT_102239, COCMIDRAFT_4325), as in step 3 of reaction sequence 9.
3. 5-Aminolevulinate => Porphobilinogen. Reaction R00036 (COCMIDRAFT_91473), as in step 4 of reaction sequence 9.
4. Porphobilinogen => Hydroxymethylbilane. Reaction R00084 (COCMIDRAFT_93307), as in step 5 of reaction sequence 9.
5. Hydroxymethylbilane => Uroporphyrinogen III. Reaction R03165. No gene is listed for this step.
6. Uroporphyrinogen III => Precorrin 2. 2 S-Adenosyl-L-methionine + Uroporphyrinogen III <=> 2 S-Adenosyl-L-homocysteine + Precorrin 2 (R03194, EC 2.1.1.107). Catalysed by uroporphyrin-III C-methyltransferase: COCMIDRAFT_89431.
7. Precorrin 2 => Sirohydrochlorin. Precorrin 2 + NAD+ <=> Sirohydrochlorin + NADH + H+ (R03947, EC 1.3.1.76). Catalysed by precorrin-2 dehydrogenase / sirohydrochlorin ferrochelatase: COCMIDRAFT_108836.
8. Sirohydrochlorin => Siroheme. Siroheme + 2 H+ <=> Fe2+ + Sirohydrochlorin (R02864, EC 4.99.1.4). Catalysed by precorrin-2 dehydrogenase / sirohydrochlorin ferrochelatase: COCMIDRAFT_108836.

## Reaction sequence 13 (genes listed for only part of it)
1. L-Glutamyl-tRNA(Glu) => (S)-4-Amino-5-oxopentanoate. Reaction R04109. No gene is listed for this step.
2. (S)-4-Amino-5-oxopentanoate => 5-Aminolevulinate. Reaction R02272 (COCMIDRAFT_102239, COCMIDRAFT_4325), as in step 3 of reaction sequence 9.
3. 5-Aminolevulinate => Porphobilinogen. Reaction R00036 (COCMIDRAFT_91473), as in step 4 of reaction sequence 9.
4. Porphobilinogen => Hydroxymethylbilane. Reaction R00084 (COCMIDRAFT_93307), as in step 5 of reaction sequence 9.
5. Hydroxymethylbilane => Uroporphyrinogen III. Reaction R03165. No gene is listed for this step.
6. Uroporphyrinogen III => Coproporphyrinogen III. Reaction R03197 (COCMIDRAFT_96180), as in step 7 of reaction sequence 9.
7. Coproporphyrinogen III => Coproporphyrin III. Coproporphyrinogen III + 3 Oxygen <=> Coproporphyrin III + 3 Hydrogen peroxide (R04178, EC 1.3.3.15). Catalysed by protoporphyrinogen/coproporphyrinogen III oxidase: COCMIDRAFT_29590.
8. Coproporphyrin III => Fe-coproporphyrin III. Fe-coproporphyrin III + 2 H+ <=> Coproporphyrin III + Fe2+ (R11329, EC 4.99.1.9). Catalysed by protoporphyrin/coproporphyrin ferrochelatase: COCMIDRAFT_34531.
9. Fe-coproporphyrin III => Heme. Reaction R11522. No gene is listed for this step.

## Reaction sequence 14 (genes listed for only part of it)
1. Glycine + NAD+ => ADP-5-ethyl-4-methylthiazole-2-carboxylate. NAD+ + Glycine + [Protein]-L-cysteine <=> ADP-5-ethyl-4-methylthiazole-2-carboxylate + Nicotinamide + [Protein]-dehydroalanine + 3 H2O (R10685, EC 2.4.2.60). Catalysed by cysteine-dependent adenosine diphosphate thiazole synthase: COCMIDRAFT_30031.
2. ADP-5-ethyl-4-methylthiazole-2-carboxylate => 2-(2-Carboxy-4-methylthiazol-5-yl)ethyl phosphate. Reaction R10711. No gene is listed for this step.
3. New starting compound: Pyridoxal phosphate => 4-Amino-2-methyl-5-(phosphooxymethyl)pyrimidine. Pyridoxal phosphate + L-Histidine <=> 4-Amino-2-methyl-5-(phosphooxymethyl)pyrimidine (R10686). Catalysed by pyrimidine precursor biosynthesis enzyme: COCMIDRAFT_109183.
4. 4-Amino-2-methyl-5-(phosphooxymethyl)pyrimidine => 4-Amino-5-hydroxymethyl-2-methylpyrimidine diphosphate. Reaction R04509. No gene is listed for this step.
5. 4-Amino-5-hydroxymethyl-2-methylpyrimidine diphosphate + 2-(2-Carboxy-4-methylthiazol-5-yl)ethyl phosphate => Thiamin monophosphate. 4-Amino-5-hydroxymethyl-2-methylpyrimidine diphosphate + 2-(2-Carboxy-4-methylthiazol-5-yl)ethyl phosphate <=> Thiamin monophosphate + Diphosphate + CO2 (R10712, EC 2.5.1.3). Catalysed by thiamine-phosphate diphosphorylase / hydroxyethylthiazole kinase: COCMIDRAFT_29978.
6. Thiamin monophosphate => Thiamine. Thiamin monophosphate + H2O <=> Thiamine + Orthophosphate (R02135, EC 3.1.3.1, 3.1.3.100). Catalysed by alkaline phosphatase: COCMIDRAFT_25225, COCMIDRAFT_36856; thiamine phosphate phosphatase / amino-HMP aminohydrolase: COCMIDRAFT_40310.
7. Thiamine => Thiamin diphosphate. ATP + Thiamine <=> AMP + Thiamin diphosphate (R00619, EC 2.7.6.2). Catalysed by thiamine pyrophosphokinase: COCMIDRAFT_104266.

## Reaction sequence 15 (genes listed for only part of it)
1. L-Valine <=> 3-Methyl-2-oxobutanoic acid. L-Valine + 2-Oxoglutarate <=> 3-Methyl-2-oxobutanoic acid + L-Glutamate (R01214, EC 2.6.1.42). Catalysed by branched-chain amino acid aminotransferase: COCMIDRAFT_104809, COCMIDRAFT_32524, COCMIDRAFT_35557, COCMIDRAFT_9393.
2. 3-Methyl-2-oxobutanoic acid => 2-Dehydropantoate. 5,10-Methylenetetrahydrofolate + 3-Methyl-2-oxobutanoic acid + H2O <=> Tetrahydrofolate + 2-Dehydropantoate (R01226, EC 2.1.2.11). Catalysed by 3-methyl-2-oxobutanoate hydroxymethyltransferase: COCMIDRAFT_2037.
3. 2-Dehydropantoate => (R)-Pantoate. (R)-Pantoate + NADP+ <=> 2-Dehydropantoate + NADPH + H+ (R02472, EC 1.1.1.169). Catalysed by 2-dehydropantoate 2-reductase: COCMIDRAFT_103678, COCMIDRAFT_79528, COCMIDRAFT_8843.
4. New starting compound: L-Aspartate => beta-Alanine. Reaction R00489. No gene is listed for this step.
5. (R)-Pantoate + beta-Alanine => Pantothenate. ATP + (R)-Pantoate + beta-Alanine <=> AMP + Diphosphate + Pantothenate (R02473, EC 6.3.2.1). Catalysed by pantoate--beta-alanine ligase: COCMIDRAFT_21942.

## Reaction sequence 16 (genes listed for only part of it)
1. Pantothenate => D-4'-Phosphopantothenate. ATP + Pantothenate <=> ADP + D-4'-Phosphopantothenate (R03018, EC 2.7.1.33). Catalysed by type II pantothenate kinase: COCMIDRAFT_99604.
2. D-4'-Phosphopantothenate => (R)-4'-Phosphopantothenoyl-L-cysteine. ATP + D-4'-Phosphopantothenate + L-Cysteine <=> AMP + Diphosphate + (R)-4'-Phosphopantothenoyl-L-cysteine (R04230, EC 6.3.2.51). Catalysed by phosphopantothenate---cysteine ligase (ATP): COCMIDRAFT_89442.
3. (R)-4'-Phosphopantothenoyl-L-cysteine => Pantetheine 4'-phosphate. (R)-4'-Phosphopantothenoyl-L-cysteine <=> Pantetheine 4'-phosphate + CO2 (R03269, EC 4.1.1.36). Catalysed by phosphopantothenoylcysteine decarboxylase: COCMIDRAFT_100109.
4. Pantetheine 4'-phosphate => Dephospho-CoA. Reaction R03035. No gene is listed for this step.
5. Dephospho-CoA => CoA. ATP + Dephospho-CoA <=> ADP + CoA (R00130, EC 2.7.1.24). Catalysed by dephospho-CoA kinase: COCMIDRAFT_4690.

## Reaction sequence 17 (genes listed for only part of it)
1. GTP => (8S)-3',8-Cyclo-7,8-dihydroguanosine 5'-triphosphate. GTP + S-Adenosyl-L-methionine + Reduced acceptor <=> (8S)-3',8-Cyclo-7,8-dihydroguanosine 5'-triphosphate + 5'-Deoxyadenosine + L-Methionine + Acceptor (R09394, EC 4.1.99.22). Catalysed by GTP 3',8-cyclase: COCMIDRAFT_92339.
2. (8S)-3',8-Cyclo-7,8-dihydroguanosine 5'-triphosphate => Precursor Z. Reaction R11372. No gene is listed for this step.
3. Precursor Z => Molybdopterin. Precursor Z + 2 Thiocarboxy-[sulfur-carrier protein] <=> Molybdopterin + 2 Sulfur-carrier protein (R09395, EC 2.8.1.12). Catalysed by molybdopterin synthase catalytic subunit: COCMIDRAFT_93704.
4. Molybdopterin => Adenylated molybdopterin. ATP + Molybdopterin <=> Diphosphate + Adenylated molybdopterin (R09726, EC 2.7.7.75). Catalysed by gephyrin: COCMIDRAFT_31994.
5. Adenylated molybdopterin => Molybdoenzyme molybdenum cofactor. Adenylated molybdopterin + Molybdate <=> Molybdoenzyme molybdenum cofactor + AMP + H2O (R09735, EC 2.10.1.1). Catalysed by gephyrin: COCMIDRAFT_31994.

## Further reactions
Malonyl-[acp] methyl ester => 3-Ketoglutaryl-[acp] methyl ester. Malonyl-[acp] methyl ester + Malonyl-[acyl-carrier protein] <=> 3-Ketoglutaryl-[acp] methyl ester + CO2 + Acyl-carrier protein (R10115, EC 2.3.1.179). Catalysed by 3-oxoacyl-[acyl-carrier-protein] synthase II: COCMIDRAFT_34551.
3-Ketoglutaryl-[acp] methyl ester => 3-Hydroxyglutaryl-[acp] methyl ester. 3-Ketoglutaryl-[acp] methyl ester + NADPH + H+ <=> 3-Hydroxyglutaryl-[acp] methyl ester + NADP+ (R10116, EC 1.1.1.100). Catalysed by 3-oxoacyl-[acyl-carrier protein] reductase: COCMIDRAFT_24945, COCMIDRAFT_86046.
Glutaryl-[acp] methyl ester => 3-Ketopimeloyl-[acp] methyl ester. Glutaryl-[acp] methyl ester + Malonyl-[acyl-carrier protein] <=> 3-Ketopimeloyl-[acp] methyl ester + CO2 + Acyl-carrier protein (R10119, EC 2.3.1.179). Catalysed by 3-oxoacyl-[acyl-carrier-protein] synthase II: COCMIDRAFT_34551.
3-Ketopimeloyl-[acp] methyl ester => 3-Hydroxypimeloyl-[acp] methyl ester. 3-Ketopimeloyl-[acp] methyl ester + NADPH + H+ <=> 3-Hydroxypimeloyl-[acp] methyl ester + NADP+ (R10120, EC 1.1.1.100). Catalysed by 3-oxoacyl-[acyl-carrier protein] reductase: COCMIDRAFT_24945, COCMIDRAFT_86046.
4-Hydroxy-3-polyprenylbenzoate => 2-Polyprenylphenol. 2-Polyprenylphenol + CO2 <=> 4-Hydroxy-3-polyprenylbenzoate (R04985, EC 4.1.1.98). Catalysed by flavin prenyltransferase: COCMIDRAFT_8125.
D-Fructose 6-phosphate => D-Mannose 6-phosphate. D-Mannose 6-phosphate <=> D-Fructose 6-phosphate (R00772, EC 5.3.1.8). Catalysed by mannose-6-phosphate isomerase: COCMIDRAFT_33673, COCMIDRAFT_81901.
D-Mannose 6-phosphate <=> D-Mannose 1-phosphate (R01818, EC 5.4.2.8). Catalysed by phosphomannomutase: COCMIDRAFT_97602.
D-Mannose 1-phosphate => GDP-mannose. GTP + D-Mannose 1-phosphate <=> Diphosphate + GDP-mannose (R00885, EC 2.7.7.13). Catalysed by mannose-1-phosphate guanylyltransferase: COCMIDRAFT_105254, COCMIDRAFT_41347.
Glycine => 5-Aminolevulinate. Succinyl-CoA + Glycine <=> 5-Aminolevulinate + CoA + CO2 (R00830, EC 2.3.1.37). Catalysed by 5-aminolevulinate synthase: COCMIDRAFT_2093.
6-(Hydroxymethyl)-7,8-dihydropterin => Dihydropteroate. 6-(Hydroxymethyl)-7,8-dihydropterin + 4-Aminobenzoate <=> Dihydropteroate + H2O (R03066, EC 2.5.1.15). Catalysed by 2-amino-4-hydroxy-6-hydroxymethyldihydropteridine diphosphokinase / dihydropteroate synthase: COCMIDRAFT_38902.
6-Hydroxymethyl-7,8-dihydropterin diphosphate => Dihydropteroate. 6-Hydroxymethyl-7,8-dihydropterin diphosphate + 4-Aminobenzoate <=> Diphosphate + Dihydropteroate (R03067, EC 2.5.1.15). Catalysed by 2-amino-4-hydroxy-6-hydroxymethyldihydropteridine diphosphokinase / dihydropteroate synthase: COCMIDRAFT_38902.
Dihydropteroate => Dihydrofolate. ATP + Dihydropteroate + L-Glutamate <=> ADP + Orthophosphate + Dihydrofolate (R02237, EC 6.3.2.12, 6.3.2.17). Catalysed by folylpolyglutamate synthase: COCMIDRAFT_3896; dihydrofolate synthase: COCMIDRAFT_1268.
Dihydrofolate <=> Tetrahydrofolate. Tetrahydrofolate + NAD+ <=> Dihydrofolate + NADH + H+ (R00936, EC 1.5.1.3). Catalysed by dihydrofolate reductase: COCMIDRAFT_96952.
Dihydrofolate <=> Tetrahydrofolate. Tetrahydrofolate + NADP+ <=> Dihydrofolate + NADPH + H+ (R00939, EC 1.5.1.3). Catalysed by dihydrofolate reductase: COCMIDRAFT_96952.
D-Glucose 1-phosphate => UDP-glucose. UTP + D-Glucose 1-phosphate <=> Diphosphate + UDP-glucose (R00289, EC 2.7.7.9). Catalysed by UTP--glucose-1-phosphate uridylyltransferase: COCMIDRAFT_5399.
D-Glucuronate => L-Gulonate. L-Gulonate + NADP+ <=> D-Glucuronate + NADPH + H+ (R01481, EC 1.1.1.2). Catalysed by alcohol dehydrogenase (NADP+): COCMIDRAFT_26596, COCMIDRAFT_29558, COCMIDRAFT_4361.
L-Gulonate => L-Gulono-1,4-lactone. L-Gulono-1,4-lactone + H2O <=> L-Gulonate (R02933, EC 3.1.1.17). Catalysed by gluconolactonase: COCMIDRAFT_104527, COCMIDRAFT_36883, COCMIDRAFT_7750.
2-Oxo-3-hydroxy-4-phosphobutanoate <=> O-Phospho-4-hydroxy-L-threonine. O-Phospho-4-hydroxy-L-threonine + 2-Oxoglutarate <=> 2-Oxo-3-hydroxy-4-phosphobutanoate + L-Glutamate (R05085, EC 2.6.1.52). Catalysed by phosphoserine aminotransferase: COCMIDRAFT_85840.
Pyridoxine phosphate => Pyridoxal phosphate. Pyridoxine phosphate + Oxygen <=> Hydrogen peroxide + Pyridoxal phosphate (R00278, EC 1.4.3.5). Catalysed by pyridoxamine 5'-phosphate oxidase: COCMIDRAFT_103877, COCMIDRAFT_31981.
3-Aminopropanal => beta-Alanine. 3-Aminopropanal + NAD+ + H2O <=> beta-Alanine + NADH + H+ (R00904, EC 1.2.1.3). Catalysed by aldehyde dehydrogenase (NAD+): COCMIDRAFT_29981, COCMIDRAFT_30502, COCMIDRAFT_30862, COCMIDRAFT_32888, COCMIDRAFT_37529, COCMIDRAFT_38931, COCMIDRAFT_7394, COCMIDRAFT_7628, COCMIDRAFT_8129, COCMIDRAFT_81305, COCMIDRAFT_8285, COCMIDRAFT_95216.
8-Amino-7-(carboxyamino)nonanoate => Dethiobiotin. 8-Amino-7-(carboxyamino)nonanoate + ATP <=> Dethiobiotin + ADP + Orthophosphate (R12934, EC 6.3.3.3). Catalysed by bifunctional dethiobiotin synthetase / spermidine---8-amino-7-oxononanoate transaminase: COCMIDRAFT_95822.
[Lipoyl-carrier protein E2]-N6-octanoyl-L-lysine => Enzyme N6-(dihydrolipoyl)lysine. [Lipoyl-carrier protein E2]-N6-octanoyl-L-lysine + [Fe-S] cluster scaffold protein carrying a [4Fe-4S]2+ cluster + 2 S-Adenosyl-L-methionine + 2 Reduced [2Fe-2S] ferredoxin + 8 H+ <=> Enzyme N6-(dihydrolipoyl)lysine + [Fe-S] cluster scaffold protein + 2 Hydrogen sulfide + 4 Fe2+ + 2 L-Methionine + 2 5'-Deoxyadenosine + 2 Oxidized [2Fe-2S] ferredoxin (R12423, EC 2.8.1.8). Catalysed by lipoyl synthase: COCMIDRAFT_88806.
D-Ribose 5-phosphate + D-Glyceraldehyde 3-phosphate + L-Glutamine => Pyridoxal phosphate. D-Ribose 5-phosphate + D-Glyceraldehyde 3-phosphate + L-Glutamine <=> Pyridoxal phosphate + L-Glutamate + 3 H2O + Orthophosphate (R10089, EC 4.3.3.6). Catalysed by pyridoxal 5'-phosphate synthase pdxS subunit: COCMIDRAFT_28574; pyridoxal 5'-phosphate synthase pdxT subunit: COCMIDRAFT_110229.
7,8-Dihydroneopterin 3'-triphosphate => 7,8-Dihydroneopterin. 7,8-Dihydroneopterin 3'-triphosphate + 3 H2O <=> 7,8-Dihydroneopterin + 3 Orthophosphate (R04620, EC 3.1.3.1). Catalysed by alkaline phosphatase: COCMIDRAFT_25225, COCMIDRAFT_36856; alkaline phosphatase D: COCMIDRAFT_22851, COCMIDRAFT_39422, COCMIDRAFT_91347.
Chorismate => 4-Amino-4-deoxychorismate. Chorismate + L-Glutamine <=> 4-Amino-4-deoxychorismate + L-Glutamate (R01716, EC 2.6.1.85). Catalysed by para-aminobenzoate synthetase: COCMIDRAFT_9975.
4-Amino-4-deoxychorismate => 4-Aminobenzoate. 4-Amino-4-deoxychorismate <=> 4-Aminobenzoate + Pyruvate (R05553, EC 4.1.3.38). Catalysed by 4-amino-4-deoxychorismate lyase: COCMIDRAFT_101933, COCMIDRAFT_102017.
2,3-Dimethyl-5-phytylquinol <=> gamma-Tocopherol (R07502, EC 5.5.1.24). Catalysed by tocopherol cyclase: COCMIDRAFT_92776.
2-Methyl-6-phytylquinol <=> delta-Tocopherol (R07503, EC 5.5.1.24). Catalysed by tocopherol cyclase: COCMIDRAFT_92776.
Phylloquinone => Phylloquinol. Phylloquinone + NADH + H+ <=> Phylloquinol + NAD+ (R03816, EC 1.6.5.2). Catalysed by NAD(P)H dehydrogenase (quinone): COCMIDRAFT_21677.
Heme => Heme O. Heme + H2O + trans,trans-Farnesyl diphosphate <=> Heme O + Diphosphate (R07411, EC 2.5.1.141). Catalysed by heme o synthase: COCMIDRAFT_93641.
Heme O => Heme A. Heme O + H2O + 2 Acceptor <=> Heme A + 2 Reduced acceptor (R07412, EC 1.17.99.9). Catalysed by heme a synthase: COCMIDRAFT_25490.
GTP => 7,8-Dihydroneopterin 3'-triphosphate. GTP + H2O <=> 7,8-Dihydroneopterin 3'-triphosphate + Formate (R00424, EC 3.5.4.16). Catalysed by GTP cyclohydrolase IA: COCMIDRAFT_91296.
4-Methyl-5-(2-phosphooxyethyl)thiazole + 4-Amino-5-hydroxymethyl-2-methylpyrimidine diphosphate => Thiamin monophosphate. 4-Amino-5-hydroxymethyl-2-methylpyrimidine diphosphate + 4-Methyl-5-(2-phosphooxyethyl)thiazole <=> Diphosphate + Thiamin monophosphate (R03223, EC 2.5.1.3). Catalysed by thiamine-phosphate diphosphorylase / hydroxyethylthiazole kinase: COCMIDRAFT_29978.
Menaquinone => Menaquinol. Menaquinone + H+ + NADH <=> Menaquinol + NAD+ (R02964, EC 1.6.5.2). Catalysed by NAD(P)H dehydrogenase (quinone): COCMIDRAFT_21677.
NAD+ => NADP+. ATP + NAD+ <=> ADP + NADP+ (R00104, EC 2.7.1.23). Catalysed by NAD+ kinase: COCMIDRAFT_4649, COCMIDRAFT_95174.
Dihydrofolate <=> Folate. Dihydrofolate + NAD+ <=> Folate + NADH + H+ (R02235, EC 1.5.1.3). Catalysed by dihydrofolate reductase: COCMIDRAFT_96952.
Folate => Tetrahydrofolate. Tetrahydrofolate + 2 NAD+ <=> Folate + 2 NADH + 2 H+ (R00937, EC 1.5.1.3). Catalysed by dihydrofolate reductase: COCMIDRAFT_96952.
Tetrahydrofolate <=> THF-L-glutamate. ATP + Tetrahydrofolate + L-Glutamate <=> ADP + Orthophosphate + THF-L-glutamate (R00942, EC 6.3.2.17). Catalysed by folylpolyglutamate synthase: COCMIDRAFT_3896.
Folate => Tetrahydrofolate. Tetrahydrofolate + 2 NADP+ <=> Folate + 2 NADPH + 2 H+ (R00940, EC 1.5.1.3). Catalysed by dihydrofolate reductase: COCMIDRAFT_96952.
Dihydrofolate <=> Folate. Dihydrofolate + NADP+ <=> Folate + NADPH + H+ (R02236, EC 1.5.1.3). Catalysed by dihydrofolate reductase: COCMIDRAFT_96952.
5-(2-Hydroxyethyl)-4-methylthiazole => 4-Methyl-5-(2-phosphooxyethyl)thiazole. ATP + 5-(2-Hydroxyethyl)-4-methylthiazole <=> ADP + 4-Methyl-5-(2-phosphooxyethyl)thiazole (R04448, EC 2.7.1.50). Catalysed by thiamine-phosphate diphosphorylase / hydroxyethylthiazole kinase: COCMIDRAFT_29978.
Pyridoxal <=> Pyridoxal phosphate. ATP + Pyridoxal <=> ADP + Pyridoxal phosphate (R00174, EC 2.7.1.35). Catalysed by pyridoxine kinase: COCMIDRAFT_96186.
L-Methionine => S-Adenosyl-L-methionine. Orthophosphate + Diphosphate + S-Adenosyl-L-methionine <=> ATP + L-Methionine + H2O (R00177, EC 2.5.1.6). Catalysed by S-adenosylmethionine synthetase: COCMIDRAFT_34514, COCMIDRAFT_37408.
Nicotinate => Nicotinate D-ribonucleotide. Nicotinate D-ribonucleotide + Diphosphate + ADP + Orthophosphate <=> Nicotinate + 5-Phospho-alpha-D-ribose 1-diphosphate + ATP + H2O + H+ (R01724, EC 6.3.4.21). Catalysed by nicotinate phosphoribosyltransferase: COCMIDRAFT_35365.
Pyridoxine <=> Pyridoxine phosphate. ATP + Pyridoxine <=> ADP + Pyridoxine phosphate (R01909, EC 2.7.1.35). Catalysed by pyridoxine kinase: COCMIDRAFT_96186.
3-(4-Hydroxyphenyl)pyruvate => Homogentisate. 3-(4-Hydroxyphenyl)pyruvate + Oxygen <=> Homogentisate + CO2 (R02521, EC 1.13.11.27). Catalysed by 4-hydroxyphenylpyruvate dioxygenase: COCMIDRAFT_98981.
L-Cysteine => [Enzyme]-S-sulfanylcysteine. [Enzyme]-cysteine + L-Cysteine <=> [Enzyme]-S-sulfanylcysteine + L-Alanine (R07460, EC 2.8.1.7). Catalysed by cysteine desulfurase: COCMIDRAFT_80282.
Octanoic acid => [Lipoyl-carrier protein E2]-N6-octanoyl-L-lysine. ATP + Octanoic acid + Lipoyl-carrier protein E2 <=> [Lipoyl-carrier protein E2]-N6-octanoyl-L-lysine + AMP + Diphosphate (R12429, EC 6.3.1.20). Catalysed by lipoate---protein ligase: COCMIDRAFT_91485.
7,8-Dihydrobiopterin => Tetrahydrobiopterin. Tetrahydrobiopterin + NADP+ <=> 7,8-Dihydrobiopterin + NADPH + H+ (R11765, EC 1.5.1.3). Catalysed by dihydrofolate reductase: COCMIDRAFT_96952.
THF-polyglutamate <=> THF-polyglutamate. ATP + THF-polyglutamate(n) + L-Glutamate <=> ADP + Orthophosphate + THF-polyglutamate(n+1) (R04241, EC 6.3.2.17). Catalysed by folylpolyglutamate synthase: COCMIDRAFT_3896.

The pathway described above: Biosynthesis of cofactors - Bipolaris oryzae
KEGG pathway bor01240
Class: Pathway map

## Modules complete in this genome
Ubiquinone biosynthesis, eukaryotes, 4-hydroxybenzoate + polyprenyl-PP => ubiquinone (M00128)
Adenine ribonucleotide biosynthesis, IMP => ADP,ATP (M00049)
Pyrimidine ribonucleotide biosynthesis, UMP => UDP/UTP,CDP/CTP (M00052)
C1-unit interconversion, eukaryotes (M00141)
Glutathione biosynthesis, glutamate => glutathione (M00118)
Biotin biosynthesis, pimeloyl-ACP/CoA => biotin (M00123)
Lipoic acid biosynthesis, eukaryotes, octanoyl-ACP => dihydrolipoyl-H (M00882)
NAD biosynthesis, tryptophan => quinolinate => NAD (M00912)
Pyridoxal phosphate biosynthesis, R5P + glyceraldehyde-3P + glutamine => pyridoxal-P (M00916)
